Path2Models BMID000000140796: Glyoxylate and dicarboxylate metabolism
Organism: Synechococcus sp. (strain JA-3-3Ab)
23 reactions and 31 genes.
The model assigns no subsystems; reactions are grouped by the KEGG pathway of their KEGG reaction, so a group may be only a fragment of its pathway. Arrows are two-way because the pipeline did not curate directions.

- H2O + cis-aconitate(3-) <-> isocitrate(3-) in the intracellular. isocitrate hydro-lyase (cis-aconitate-forming) (EC 4.2.1.3), encoded by CYA_1444.
- H2O + cis-aconitate(3-) <-> citrate in the intracellular. citrate hydro-lyase (cis-aconitate-forming) (EC 4.2.1.3, 4.2.1.4), encoded by CYA_1444 or MetaCyc_GHFX_1436_MONOMER.
- H2O + acetyl-CoA(4-) + oxaloacetate <-> H(+) + CoA + citrate in the intracellular. acetyl-CoA:oxaloacetate C-acetyltransferase (thioester-hydrolysing) (EC 2.3.3.1, 2.3.3.3, 4.1.3.7), encoded by CYA_1739 or MetaCyc_GHFX_1731_MONOMER.
- H(+) + L-glutamine zwitterion + ADP + phosphate <-> NH4(+) + ATP + L-glutamate in the intracellular. L-Glutamate:ammonia ligase (ADP-forming) (EC 6.3.1.2), encoded by CYA_1363 or MetaCyc_GHFX_1355_MONOMER.
- 2 H(+) + 2 reduced ferredoxin + 2-oxoglutarate + L-glutamine zwitterion <-> 2 oxidized ferredoxin + 2 L-glutamate in the intracellular. L-glutamate:ferredoxin oxidoreductase (transaminating) (EC 1.4.7.1), encoded by CYA_2704 or MetaCyc_GHFX_2696_MONOMER.
- 2-oxoglutarate + glycine <-> glyoxylate + L-glutamate in the intracellular. Glycine:2-oxoglutarate aminotransferase (EC 2.6.1.4, 2.6.1.44), no gene assigned.
- pyruvate + glyoxylate <-> 4-hydroxy-2-oxoglutarate(2-) in the intracellular. 4-hydroxy-2-oxoglutarate glyoxylate-lyase (pyruvate-forming) (EC 4.1.1.3, 4.1.2.14, 4.1.3.16), encoded by CYA_1625.
- hydrogen peroxide + glyoxylate <-> glycolate + dioxygen in the intracellular. Glycolate:oxygen 2-oxidoreductase (EC 1.1.3.-, 1.1.3.15), encoded by CYA_0131 or CYA_0255 or CYA_2808.
- H(+) + NADPH + glyoxylate <-> glycolate + NADP(+) in the intracellular. glycolate:NADP+ oxidoreductase (EC 1.1.1.26, 1.1.1.79), encoded by CYA_0131 or CYA_0255 or CYA_2808.
- H(+) + NADH(2-) + glyoxylate <-> glycolate + NAD(+) in the intracellular. Glycolate:NAD+ oxidoreductase (EC 1.1.1.26, 1.1.1.29, 1.1.1.79), encoded by CYA_0131 or CYA_0255 or CYA_2808.
- AH2 + glyoxylate <-> glycolate + an oxidized electron acceptor in the intracellular. glycolate:acceptor 2-oxidoreductase (EC 1.1.99.14), encoded by CYA_0131 or CYA_0255 or CYA_2808 or MetaCyc_GHFX_132_MONOMER or MetaCyc_GHFX_2801_MONOMER.
- H2O + 2-phosphonatoglycolate(3-) <-> glycolate + phosphate in the intracellular. 2-Phosphoglycolate phosphohydrolase (EC 3.1.3.18), encoded by MetaCyc_GHFX_2050_MONOMER.
- glycine + (6S)-5,6,7,8-tetrahydrofolate + NAD(+) <-> NADH(2-) + CO(2) + NH4(+) + (6R)-5,10-methylenetetrahydrofolate in the intracellular. glycine synthase (EC 1.4.4.2, 1.8.1.4, 2.1.2.10), encoded by CYA_0482 or CYA_1242 or MetaCyc_GHFX_2090_MONOMER.
- (6R)-5,10-methylenetetrahydrofolate + H2O + glycine <-> L-serine + (6S)-5,6,7,8-tetrahydrofolate in the intracellular. 5,10-Methylenetetrahydrofolate:glycine hydroxymethyltransferase (EC 2.1.2.1), encoded by CYA_2015 or CYA_1242 or MetaCyc_GHFX_2007_MONOMER.
- L-serine + glyoxylate <-> glycine + 3-hydroxypyruvate in the intracellular. L-Serine:glyoxylate aminotransferase (EC 2.6.1.45), encoded by CYA_2015 or MetaCyc_GHFX_1589_MONOMER.
- H(+) + NADH(2-) + 3-hydroxypyruvate <-> D-glycerate + NAD(+) in the intracellular. D-Glycerate:NAD+ 2-oxidoreductase (EC 1.1.1.26, 1.1.1.29, 1.1.1.79, 1.1.1.81), encoded by MetaCyc_GHFX_1346_MONOMER.
- H(+) + 3-phospho-D-glycerate + ADP <-> D-glycerate + ATP in the intracellular. ATP:(R)-glycerate 3-phosphotransferase (EC 2.7.1.31), encoded by CYA_1417 or MetaCyc_GHFX_1409_MONOMER.
- H(+) + NADH(2-) + oxaloacetate <-> NAD(+) + (S)-malate in the intracellular. (S)-malate:NAD+ oxidoreductase (EC 1.1.1.299, 1.1.1.37, 1.1.1.38), encoded by MetaCyc_GHFX_2662_MONOMER.
- H2O + acetyl-CoA(4-) + glyoxylate <-> H(+) + CoA + (S)-malate in the intracellular. acetyl-CoA:glyoxylate C-acetyltransferase (thioester-hydrolysing, carboxymethyl-forming) (EC 2.3.3.9, 4.1.3.2), no gene assigned.
- H2O + 10-formyltetrahydrofolate(2-) <-> H(+) + formate + (6S)-5,6,7,8-tetrahydrofolate in the intracellular. 10-Formyltetrahydrofolate amidohydrolase (EC 3.5.1.10), encoded by CYA_0760 or MetaCyc_GHFX_754_MONOMER.
- formamide + H2O <-> NH4(+) + formate in the intracellular. Formamide amidohydrolase (EC 3.5.1.49), encoded by MetaCyc_GHFX_2427_MONOMER.
- 2 H(+) + 3-phospho-D-glycerate + 2-phosphonatoglycolate(3-) <-> D-ribulose 1,5-bisphosphate(4-) + dioxygen in the intracellular. D-Ribulose 1,5-bisphosphate oxygenase (EC 4.1.1.-, 4.1.1.39), encoded by CYA_1194 or CYA_1196 or MetaCyc_GHFX_424_MONOMER.
- 2 H2O + dioxygen <-> 2 hydrogen peroxide in the intracellular. hydrogen-peroxide:hydrogen-peroxide oxidoreductase (EC 1.11.1.21, 1.11.1.6), no gene assigned.

Genes: CYA_1444, MetaCyc_GHFX_1436_MONOMER, CYA_1739, MetaCyc_GHFX_1731_MONOMER, CYA_1363, MetaCyc_GHFX_1355_MONOMER, CYA_1417, MetaCyc_GHFX_1409_MONOMER, CYA_2015, CYA_1242, MetaCyc_GHFX_2007_MONOMER, CYA_1625, CYA_0760, MetaCyc_GHFX_754_MONOMER, CYA_0131, CYA_0255, CYA_2808, CYA_1194, CYA_1196, MetaCyc_GHFX_424_MONOMER, CYA_0482, MetaCyc_GHFX_2090_MONOMER, CYA_2704, MetaCyc_GHFX_2696_MONOMER, MetaCyc_GHFX_1589_MONOMER, MetaCyc_GHFX_132_MONOMER, MetaCyc_GHFX_2801_MONOMER, MetaCyc_GHFX_2662_MONOMER, MetaCyc_GHFX_2427_MONOMER, MetaCyc_GHFX_1346_MONOMER, MetaCyc_GHFX_2050_MONOMER